Pathway: RNA polymerase - Bradyrhizobium sp. SK17
KEGG pathway brk03020
Organism: Bradyrhizobium sp. SK17 (Prokaryotes > Bacteria > Alphaproteobacteria > Bradyrhizobium)
The steps and any description are KEGG's general ones. This genome's genes are matched to them by orthology.
Class: Genetic Information Processing > Transcription

Genes:
* rpoB (CWS35_20540): DNA-directed RNA polymerase subunit beta [K03043; EC 2.7.7.6]
* rpoC (CWS35_20545): DNA-directed RNA polymerase subunit beta' [K03046; EC 2.7.7.6]
* CWS35_20710: DNA-directed RNA polymerase subunit alpha [K03040; EC 2.7.7.6]
* CWS35_26865: DNA-directed RNA polymerase subunit omega [K03060; EC 2.7.7.6]
